Phenylpropanoid biosynthesis in Helicobacter pylori HPAG1
Subsystem of AGORA2 Helicobacter pylori HPAG1, a genome-scale metabolic model of Helicobacter pylori HPAG1, version 2.01. It holds 4 reactions and 2 genes.
Reactions are grouped by the subsystem they have in other AGORA2 strains.

1. Coniferyl aldehyde:NADP oxidoreductase (CALDHOR)
   Coniferaldehyde + H2O + NADP+ <-> Ferulate + 2 H+ + NADPH  (cytoplasm)
   Genes: WP_000418374.1 or HPAG1_RS01255

2. Coniferyl aldehyde:NAD oxidoreductase (CALDOR)
   Coniferaldehyde + H2O + NAD+ <-> Ferulate + 2 H+ + NADH  (cytoplasm)
   Genes: WP_000418374.1 or HPAG1_RS01255

3. sinapoyl aldehyde:NADP oxidoreductase (SALDOR)
   H2O + NADP+ + Sinapaldehyde <-> 2 H+ + NADPH + Sinapate  (cytoplasm)
   Genes: WP_000418374.1 or HPAG1_RS01255

4. sinapoyl aldehyde:NAD oxidoreductase (SPLALDOR)
   H2O + NAD+ + Sinapaldehyde <-> 2 H+ + NADH + Sinapate  (cytoplasm)
   Genes: WP_000418374.1 or HPAG1_RS01255